Pyrimidine catabolism in Enterococcus faecalis B3042
Subsystem of AGORA2 Enterococcus faecalis B3042, a genome-scale metabolic model of Enterococcus faecalis B3042, version 2.01. It holds 16 reactions and 12 genes.

1. Cytosine Deaminase, EC 3.5.4.1
   cytosine + H2O + H+ -> Ammonium + uracil  (cytosol)
   Genes: SAE_RS07505 or SAE_RS07560 or SAE_RS10840 or SAE_RS10845
   Rhea 20608; KEGG R00974; MetaNetX MNXR96927

2. Pyrimidine-Nucleoside Phosphorylase (Uracil), EC 2.4.2.2, 2.4.2.3
   phosphate + Uridine <-> alpha-D-Ribose 1-phosphate + uracil  (cytosol)
   Genes: SAE_RS04790
   Rhea 24391; KEGG R01876; MetaNetX MNXR103377

3. pyrimidine nucleoside phosphorylase cytosine, EC 2.4.2.2
   cytosine + alpha-D-Ribose 1-phosphate <-> Cytidine + phosphate  (cytosol)
   Genes: SAE_RS04790
   MetaNetX MNXR4547

4. Cytidine Deaminase, EC 3.5.4.5
   Cytidine + H2O + H+ -> Ammonium + Uridine  (cytosol)
   Genes: SAE_RS04800
   Rhea 16072; KEGG R01878; MetaNetX MNXR97039

5. DCMP Deaminase, EC 3.5.4.12
   dCMP + H2O + H+ <-> dUMP + Ammonium  (cytosol)
   Genes: SAE_RS16920
   Rhea 22927; KEGG R01663; MetaNetX MNXR97185

6. 5-Nucleotidase (dUMP), EC 3.1.3.5, 3.1.3.89
   dUMP + H2O -> Deoxyuridine + phosphate  (cytosol)
   Genes: SAE_RS04460
   Rhea 29358; KEGG R02102; MetaNetX MNXR102028

7. NAD dependent dihydoorotic acid dehydrogenase
   (S)-dihydroorotate + NAD+ -> H+ + NADH + Orotate  (cytosol)
   Genes: 1157362.3.1642_11.peg or 1157362.3.1643_10.peg

8. Dihydropyrimidinase (5, 6-Dihydrouracil), EC 3.5.2.2
   5,6-dihydrouracil + H2O -> N-carbamoyl-beta-alaninate + H+  (cytosol)
   Genes: SAE_RS17375
   Rhea 16124; KEGG R02269; MetaNetX MNXR97432

9. Dihydropyrimidinase (Dihydrothymine), EC 3.5.2.2
   5,6-dihydrothymine + H2O -> 3-Ureidoisobutyrate + H+  (cytosol)
   Genes: SAE_RS17375
   MetaNetX MNXR97433

10. DUTP Diphosphatase, EC 3.6.1.-, 3.6.1.23, 3.6.1.9
   dUTP + H2O -> dUMP + H+ + Diphosphate  (cytosol)
   Genes: SAE_RS04355
   Rhea 10251; KEGG R02100; MetaNetX MNXR97822

11. 5-Methylcytosine aminohydrolase, EC 3.5.4.1
   5-Methylcytosine + H2O + H+ -> Ammonium + Thymine  (cytosol)
   Genes: SAE_RS07505 or SAE_RS07560 or SAE_RS10840 or SAE_RS10845
   MetaNetX MNXR83288

12. 5-Nucleotidase (UMP), EC 3.1.3.5
   H2O + UMP -> phosphate + Uridine  (cytosol)
   Genes: SAE_RS04460
   Rhea 29362; KEGG R00963; MetaNetX MNXR102032

13. 5-Nucleotidase (dCMP), EC 3.1.3.5, 3.1.3.89
   dCMP + H2O -> Deoxycytidine + phosphate  (cytosol)
   Genes: SAE_RS04460
   Rhea 29366; KEGG R01664; MetaNetX MNXR102033

14. Deoxycytidine Deaminase, EC 3.5.4.5
   Deoxycytidine + H2O + H+ -> Deoxyuridine + Ammonium  (cytosol)
   Genes: SAE_RS04800
   Rhea 13436; KEGG R02485; MetaNetX MNXR97207

15. 5-Nucleotidase (CMP), EC 3.1.3.5, 3.1.3.91
   CMP + H2O -> Cytidine + phosphate  (cytosol)
   Genes: SAE_RS04460
   Rhea 29370; KEGG R00511; MetaNetX MNXR102034

16. 5-Nucleotidase (dTMP), EC 3.1.3.35, 3.1.3.5, 3.1.3.89
   dTMP + H2O -> phosphate + Thymidine  (cytosol)
   Genes: SAE_RS04460
   Rhea 11083; KEGG R01569; MetaNetX MNXR102035